Fatty acid oxidation in Staphylococcus epidermidis NIH05005
Subsystem of AGORA2 Staphylococcus epidermidis NIH05005, a genome-scale metabolic model of Staphylococcus epidermidis NIH05005, version 2.01. It holds 23 reactions and 17 genes.

1. acetyl-CoA C-acyltransferase (butanoyl-CoA) (r), EC 2.3.1.16
   Acetyl-CoA + Butanoyl-CoA <-> 3-Oxohexanoyl-CoA + CoA  (cytosol)
   Genes: (HMPREF9974_RS11140 or HMPREF9974_RS04480) or (HMPREF9974_RS04480 or EQW00_RS10910 [WP_001832124.1] or HMPREF9974_RS11140)
   MetaNetX MNXR343

2. acetyl-CoA C-acyltransferase (hexanoyl-CoA) (r), EC 2.3.1.16
   Acetyl-CoA + Hexanoyl-CoA (n-C6:0CoA) <-> 3-Oxooctanoyl-CoA + CoA  (cytosol)
   Genes: HMPREF9974_RS04480 or HMPREF9974_RS11140
   MetaNetX MNXR344

3. acetyl-CoA C-acyltransferase (octanoyl-CoA) (r), EC 2.3.1.16
   Acetyl-CoA + Octanoyl-CoA (n-C8:0CoA) <-> 3-Oxodecanoyl-CoA + CoA  (cytosol)
   Genes: HMPREF9974_RS11140 or HMPREF9974_RS04480
   MetaNetX MNXR345

4. acetyl-CoA C-acyltransferase (decanoyl-CoA) (r), EC 2.3.1.16
   Acetyl-CoA + Decanoyl-CoA (n-C10:0CoA) <-> 3-Oxododecanoyl-CoA + CoA  (cytosol)
   Genes: HMPREF9974_RS11140 or HMPREF9974_RS04480
   MetaNetX MNXR346

5. acetyl-CoA C-acyltransferase (dodecanoyl-CoA) (r), EC 2.3.1.16
   Acetyl-CoA + Dodecanoyl-CoA (n-C12:0CoA) <-> 3-Oxotetradecanoyl-CoA + CoA  (cytosol)
   Genes: HMPREF9974_RS11140 or HMPREF9974_RS04480
   MetaNetX MNXR347

6. acetyl-CoA C-acyltransferase (tetradecanoyl-CoA) (r), EC 2.3.1.16
   Acetyl-CoA + Tetradecanoyl-CoA (n-C14:0CoA) <-> 3-oxopalmitoyl-CoA(4-) + CoA  (cytosol)
   Genes: HMPREF9974_RS11140 or HMPREF9974_RS04480
   MetaNetX MNXR348

7. O-Acylcarnitine acylhydrolase
   H2O + O-Acylcarnitine <-> R total + L-Carnitine + H+  (cytosol)
   Genes: HMPREF9974_RS03735

8. Acetyl Coenzyme A Carboxylase, EC 6.4.1.2
   Acetyl-CoA + ATP + Bicarbonate -> ADP + H+ + Malonyl-CoA + phosphate  (cytosol)
   Genes: HMPREF9974_RS08525 or HMPREF9974_RS08520
   Rhea 11311; KEGG R00742; MetaNetX MNXR95219

9. Malonyl Coenzyme A-Acp Transacylase, EC 2.3.1.85
   acyl carrier protein + Malonyl-CoA <-> CoA + Malonyl-[acyl-carrier protein]  (cytosol)
   Genes: HMPREF9974_RS07415 or WP_002469385.1
   MetaNetX MNXR35619

10. Acetyl Coenzyme A Acp Transacylase, EC 2.3.1.38
   acyl carrier protein + Acetyl-CoA <-> Acetyl-ACP + CoA  (cytosol)
   Genes: HMPREF9974_RS00510 and HMPREF9974_RS00505
   MetaNetX MNXR35617

11. fatty-acid-CoA thioesterase (hexadecanoate), EC 3.1.2.2, 3.1.2.22
   H2O + Palmitoyl-CoA (n-C16:0CoA) -> CoA + H+ + Hexadecanoate (n-C16:0)  (cytosol)
   Genes: menI [WP_002487683.1]
   Rhea 16648; KEGG R01274; MetaNetX MNXR99131

12. fatty-acid-CoA thioesterase (octadecanoate), EC 3.1.2.2
   H2O + Stearoyl-CoA (n-C18:0CoA) -> CoA + H+ + octadecanoate (n-C18:0)  (cytosol)
   Genes: menI [WP_002487683.1]
   Rhea 30142; KEGG R08174; MetaNetX MNXR99133

13. fatty-acid-CoA thioesterase (octadecenoate)
   H2O + Octadecenoyl-CoA (n-C18:1CoA) -> CoA + H+ + octadecenoate (n-C18:1)  (cytosol)
   Genes: menI [WP_002487683.1]
   MetaNetX MNXR99134

14. (3S)-3-Hydroxyacyl-CoA:NAD+ oxidoreductase
   (S)-3-Hydroxyacyl-CoA + NAD+ <-> 3-Oxoacyl-CoA + H+ + NADH  (cytosol)
   Genes: EQW00_RS03020 [WP_002438397.1] or HMPREF9974_RS02395 or HMPREF9974_RS05830

15. (S)-3-Hydroxybutanoyl-CoA:NADP+ oxidoreductase
   3-Hydroxybutanoyl-CoA + NADP+ <-> Acetoacetyl-CoA + 2 H+ + NADPH  (cytosol)
   Genes: WP_002504015.1

16. Palmitoyl Coenzyme A Hydrolase, EC 3.1.2.2
   H2O + alpha-Linolenoyl-CoA -> CoA + H+ + alpha-linolenate  (cytosol)
   Genes: menI [WP_002487683.1]

17. Palmitoyl Coenzyme A Hydrolase, EC 3.1.2.2
   H2O + timnodonyl coenzyme A -> CoA + H+ + timnodonic acid C20:5, n-3  (cytosol)
   Genes: menI [WP_002487683.1]

18. Palmitoyl Coenzyme A Hydrolase, EC 3.1.2.2
   cervonyl coenzyme A + H2O -> CoA + cervonic acid, C22:6 n-3 + H+  (cytosol)
   Genes: menI [WP_002487683.1]

19. Palmitoyl Coenzyme A Hydrolase, EC 3.1.2.2
   H2O + linoleic coenzyme A -> CoA + H+ + linoleate  (cytosol)
   Genes: menI [WP_002487683.1]

20. Palmitoyl Coenzyme A Hydrolase, EC 3.1.2.2
   H2O + gamma-linolenoyl-CoA(4-) -> CoA + H+ + gamma-linolenate  (cytosol)
   Genes: menI [WP_002487683.1]

21. Palmitoyl Coenzyme A Hydrolase, EC 3.1.2.2
   dihomo-gamma-linolenyl coenzyme A + H2O -> CoA + dihomo-gamma-linolenic acid (n-6) + H+  (cytosol)
   Genes: menI [WP_002487683.1]

22. Palmitoyl Coenzyme A Hydrolase, EC 3.1.2.2
   arachidonoyl-CoA(4-) + H2O -> arachidonate + CoA + H+  (cytosol)
   Genes: menI [WP_002487683.1]

23. Palmitoyl-CoA:retinol O-acyltransferase
   O2 + Palmitoyl-CoA (n-C16:0CoA) + All-trans-Retinol -> Retinyl Palmitate + CoA + H2O  (cytosol)
   Genes: HMPREF9974_RS11205 or pta [WP_001832032.1]